A KEGG organism pathway
Organism: Pseudomonas fortuita (Prokaryotes > Bacteria > other Gammaproteobacteria > Pseudomonas) (part 2 of 2)
The steps and any description are KEGG's general ones. This genome's genes are matched to them by orthology.

## Reaction sequence 15
(7) Cobalt-precorrin 5A => Cobalt-precorrin 5B. Cobalt-precorrin 5A + H2O <=> Cobalt-precorrin 5B + Acetaldehyde (R07772, EC 3.7.1.12). Catalysed by cobalt-precorrin 5A hydrolase: OZ911_13640; cobalt-precorrin 5A hydrolase / cobalt-factor III methyltransferase / precorrin-3B C17-methyltransferase: cobJ.
(8) Cobalt-precorrin 5B => Cobalt-precorrin 6. Cobalt-precorrin 5B + S-Adenosyl-L-methionine <=> Cobalt-precorrin 6 + S-Adenosyl-L-homocysteine (R07773, EC 2.1.1.195). Catalysed by cobalt-precorrin-5B (C1)-methyltransferase: OZ911_25825.
(9) Cobalt-precorrin 6 => Cobalt-dihydro-precorrin 6. Cobalt-precorrin 6 + NADH + H+ <=> Cobalt-dihydro-precorrin 6 + NAD+ (R05812, EC 1.3.1.106). Catalysed by precorrin-6A/cobalt-precorrin-6A reductase: OZ911_25830.
(10) Cobalt-dihydro-precorrin 6 => Cobalt-precorrin 7. Cobalt-dihydro-precorrin 6 + S-Adenosyl-L-methionine <=> Cobalt-precorrin 7 + S-Adenosyl-L-homocysteine + CO2 (R07774, EC 2.1.1.196). Catalysed by precorrin-6B C5,15-methyltransferase / cobalt-precorrin-6B C5,C15-methyltransferase: OZ911_25820.
(11) Cobalt-precorrin 7 => Cobalt-precorrin 8. Cobalt-precorrin 7 + S-Adenosyl-L-methionine <=> Cobalt-precorrin 8 + S-Adenosyl-L-homocysteine (R07775, EC 2.1.1.289). Catalysed by precorrin-6B C5,15-methyltransferase / cobalt-precorrin-6B C5,C15-methyltransferase: OZ911_25820.
(12) Cobalt-precorrin 8 <=> Cobyrinate (R05814, EC 5.4.99.60). Catalysed by precorrin-8X/cobalt-precorrin-8 methylmutase: OZ911_25810.
(13) Cobyrinate => Cob(II)yrinate a,c diamide. Cobyrinate + 2 L-Glutamine + 2 ATP + 2 H2O <=> Cob(II)yrinate a,c diamide + 2 L-Glutamate + 2 ADP + 2 Orthophosphate (R05815, EC 6.3.5.11). Catalysed by cobyrinic acid a,c-diamide synthase: OZ911_05975.

## Reaction sequence 16
(1) Uroporphyrinogen III => Precorrin 2. Reaction R03194 (cysG, OZ911_00990), as in step 6 of reaction sequence 5.
(2) Precorrin 2 => Precorrin 3A. S-Adenosyl-L-methionine + Precorrin 2 <=> S-Adenosyl-L-homocysteine + Precorrin 3A + H+ (R03948, EC 2.1.1.130). Catalysed by precorrin-2/cobalt-factor-2 C20-methyltransferase: OZ911_25805.
(3) Precorrin 3A => Precorrin 3B. Precorrin 3A + Oxygen + NADH + H+ <=> Precorrin 3B + NAD+ + H2O (R05217, EC 1.14.13.83). Catalysed by precorrin-3B synthase: cobG (OZ911_25815).
(4) Precorrin 3B => Precorrin 4. S-Adenosyl-L-methionine + Precorrin 3B <=> S-Adenosyl-L-homocysteine + Precorrin 4 (R05180, EC 2.1.1.131). Catalysed by cobalt-precorrin 5A hydrolase / cobalt-factor III methyltransferase / precorrin-3B C17-methyltransferase: cobJ.
(5) Precorrin 4 => Precorrin 5. S-Adenosyl-L-methionine + Precorrin 4 <=> S-Adenosyl-L-homocysteine + Precorrin 5 (R05181, EC 2.1.1.133). Catalysed by precorrin-4/cobalt-precorrin-4 C11-methyltransferase: cobM.
(6) Precorrin 5 => Precorrin 6X. Precorrin 6X + Acetate + S-Adenosyl-L-homocysteine <=> Precorrin 5 + S-Adenosyl-L-methionine + H2O (R05219, EC 2.1.1.152). Catalysed by precorrin-6A synthase: cobF (OZ911_17360).
(7) Precorrin 6X => Precorrin 6Y. Precorrin 6Y + NADP+ <=> Precorrin 6X + NADPH + H+ (R05150, EC 1.3.1.54). Catalysed by precorrin-6A/cobalt-precorrin-6A reductase: OZ911_25830.
(8) Precorrin 6Y => Precorrin 8X. 2 S-Adenosyl-L-methionine + Precorrin 6Y <=> 2 S-Adenosyl-L-homocysteine + Precorrin 8X + CO2 (R05149, EC 2.1.1.132). Catalysed by precorrin-6B C5,15-methyltransferase / cobalt-precorrin-6B C5,C15-methyltransferase: OZ911_25820.
(9) Precorrin 8X <=> Hydrogenobyrinate (R05177, EC 5.4.99.61). Catalysed by precorrin-8X/cobalt-precorrin-8 methylmutase: OZ911_25810.
(10) Hydrogenobyrinate => Hydrogenobyrinate a,c diamide. Hydrogenobyrinate + 2 L-Glutamine + 2 ATP + 2 H2O <=> Hydrogenobyrinate a,c diamide + 2 Orthophosphate + 2 L-Glutamate + 2 ADP (R05224, EC 6.3.5.9). Catalysed by cobyrinic acid a,c-diamide synthase: OZ911_05975.
(11) Hydrogenobyrinate a,c diamide => Cob(II)yrinate a,c diamide. Hydrogenobyrinate a,c diamide + Cobalt ion + ATP + H2O <=> Cob(II)yrinate a,c diamide + Orthophosphate + ADP + H+ (R05227, EC 6.6.1.2). Catalysed by cobaltochelatase CobN: cobN (OZ911_15710).

## Reaction sequence 17 (genes listed for only part of it)
(1) Malonyl-[acyl-carrier protein] => Malonyl-[acp] methyl ester. S-Adenosyl-L-methionine + Malonyl-[acyl-carrier protein] <=> S-Adenosyl-L-homocysteine + Malonyl-[acp] methyl ester (R09543, EC 2.1.1.197). Catalysed by malonyl-CoA O-methyltransferase: bioC (OZ911_01950).
(2) Malonyl-[acp] methyl ester => 3-Ketoglutaryl-[acp] methyl ester. Malonyl-[acp] methyl ester + Malonyl-[acyl-carrier protein] <=> 3-Ketoglutaryl-[acp] methyl ester + CO2 + Acyl-carrier protein (R10115, EC 2.3.1.179, 2.3.1.41). Catalysed by 3-oxoacyl-[acyl-carrier-protein] synthase I: fabB (OZ911_19910); 3-oxoacyl-[acyl-carrier-protein] synthase II: fabF (OZ911_07265).
(3) 3-Ketoglutaryl-[acp] methyl ester => 3-Hydroxyglutaryl-[acp] methyl ester. 3-Ketoglutaryl-[acp] methyl ester + NADPH + H+ <=> 3-Hydroxyglutaryl-[acp] methyl ester + NADP+ (R10116, EC 1.1.1.100). Catalysed by 3-oxoacyl-[acyl-carrier protein] reductase: OZ911_03130, OZ911_06845, fabG (OZ911_07255), OZ911_14200, OZ911_17640.
(4) 3-Hydroxyglutaryl-[acp] methyl ester => Enoylglutaryl-[acp] methyl ester. 3-Hydroxyglutaryl-[acp] methyl ester <=> Enoylglutaryl-[acp] methyl ester + H2O (R10117, EC 4.2.1.59). Catalysed by 3-hydroxyacyl-[acyl-carrier-protein] dehydratase: fabZ (OZ911_05645).
(5) Enoylglutaryl-[acp] methyl ester => Glutaryl-[acp] methyl ester. Reaction R10118. No gene is listed for this step.
(6) Glutaryl-[acp] methyl ester => 3-Ketopimeloyl-[acp] methyl ester. Glutaryl-[acp] methyl ester + Malonyl-[acyl-carrier protein] <=> 3-Ketopimeloyl-[acp] methyl ester + CO2 + Acyl-carrier protein (R10119, EC 2.3.1.179, 2.3.1.41). Catalysed by 3-oxoacyl-[acyl-carrier-protein] synthase I: fabB; 3-oxoacyl-[acyl-carrier-protein] synthase II: fabF.
(7) 3-Ketopimeloyl-[acp] methyl ester => 3-Hydroxypimeloyl-[acp] methyl ester. 3-Ketopimeloyl-[acp] methyl ester + NADPH + H+ <=> 3-Hydroxypimeloyl-[acp] methyl ester + NADP+ (R10120, EC 1.1.1.100). Catalysed by 3-oxoacyl-[acyl-carrier protein] reductase: OZ911_03130, OZ911_06845, fabG, OZ911_14200, OZ911_17640.
(8) 3-Hydroxypimeloyl-[acp] methyl ester => Enoylpimeloyl-[acp] methyl ester. 3-Hydroxypimeloyl-[acp] methyl ester <=> Enoylpimeloyl-[acp] methyl ester + H2O (R10121, EC 4.2.1.59). Catalysed by 3-hydroxyacyl-[acyl-carrier-protein] dehydratase: fabZ.
(9) Enoylpimeloyl-[acp] methyl ester => Pimeloyl-[acyl-carrier protein] methyl ester. Reaction R10122. No gene is listed for this step.
(10) Pimeloyl-[acyl-carrier protein] methyl ester => Pimeloyl-[acyl-carrier protein]. Pimeloyl-[acyl-carrier protein] methyl ester + H2O <=> Pimeloyl-[acyl-carrier protein] + Methanol (R09725, EC 3.1.1.85). Catalysed by pimeloyl-[acyl-carrier protein] methyl ester esterase: OZ911_01945.

## Reaction sequence 18 (genes listed for only part of it)
(1) GTP => 2,5-Diamino-6-(5-phospho-D-ribosylamino)pyrimidin-4(3H)-one. Reaction R00425 (ribA, ribBA), as in step 1 of reaction sequence 3.
(2) 2,5-Diamino-6-(5-phospho-D-ribosylamino)pyrimidin-4(3H)-one => Dihydroneopterin phosphate. Reaction R11072. No gene is listed for this step.
(3) Dihydroneopterin phosphate => 7,8-Dihydroneopterin. Reaction R04621. No gene is listed for this step.
(4) 7,8-Dihydroneopterin => 6-(Hydroxymethyl)-7,8-dihydropterin. 7,8-Dihydroneopterin <=> Glycolaldehyde + 6-(Hydroxymethyl)-7,8-dihydropterin (R03504, EC 4.1.2.25). Catalysed by 7,8-dihydroneopterin aldolase/epimerase/oxygenase: folB (OZ911_02150).
(5) 6-(Hydroxymethyl)-7,8-dihydropterin => 6-Hydroxymethyl-7,8-dihydropterin diphosphate. ATP + 6-(Hydroxymethyl)-7,8-dihydropterin <=> AMP + 6-Hydroxymethyl-7,8-dihydropterin diphosphate (R03503, EC 2.7.6.3). Catalysed by 2-amino-4-hydroxy-6-hydroxymethyldihydropteridine diphosphokinase: folK (OZ911_02155), folK (OZ911_24710).
(6) From the product of step 4: 6-(Hydroxymethyl)-7,8-dihydropterin => Dihydropteroate. 6-(Hydroxymethyl)-7,8-dihydropterin + 4-Aminobenzoate <=> Dihydropteroate + H2O (R03066, EC 2.5.1.15). Catalysed by dihydropteroate synthase: folP (OZ911_24820).
(7) From the product of step 5: 6-Hydroxymethyl-7,8-dihydropterin diphosphate => Dihydropteroate. 6-Hydroxymethyl-7,8-dihydropterin diphosphate + 4-Aminobenzoate <=> Diphosphate + Dihydropteroate (R03067, EC 2.5.1.15). Catalysed by dihydropteroate synthase: folP.
(8) Dihydropteroate => Dihydrofolate. ATP + Dihydropteroate + L-Glutamate <=> ADP + Orthophosphate + Dihydrofolate (R02237, EC 6.3.2.12, 6.3.2.17). Catalysed by dihydrofolate synthase / folylpolyglutamate synthase: folC (OZ911_07465).
(9) Dihydrofolate <=> Tetrahydrofolate. Tetrahydrofolate + NAD+ <=> Dihydrofolate + NADH + H+ (R00936, EC 1.5.1.3). Catalysed by dihydrofolate reductase: OZ911_27300. Alternatively: Tetrahydrofolate + NADP+ <=> Dihydrofolate + NADPH + H+ (R00939, EC 1.5.1.3). Catalysed by dihydrofolate reductase: OZ911_27300.

## Reaction sequence 19 (genes listed for only part of it)
(1) Sulfur-carrier protein => Adenylyl-[sulfur-carrier protein]. Reaction R07459. No gene is listed for this step.
(2) Adenylyl-[sulfur-carrier protein] => Thiocarboxy-[sulfur-carrier protein]. [Enzyme]-S-sulfanylcysteine + Adenylyl-[sulfur-carrier protein] + Reduced acceptor <=> AMP + Thiocarboxy-[sulfur-carrier protein] + [Enzyme]-cysteine + Acceptor (R07461, EC 2.8.1.4). Catalysed by tRNA uracil 4-sulfurtransferase: thiI (OZ911_26885).
(3) New starting compound: Glycine => Iminoglycine. Glycine + Oxygen <=> Iminoglycine + Hydrogen peroxide (R07463, EC 1.4.3.19). Catalysed by glycine oxidase: thiO (OZ911_03320).
(4) 1-Deoxy-D-xylulose 5-phosphate + Iminoglycine + Thiocarboxy-[sulfur-carrier protein] => 2-[(2R,5Z)-2-Carboxy-4-methylthiazol-5(2H)-ylidene]ethyl phosphate. 1-Deoxy-D-xylulose 5-phosphate + Iminoglycine + Thiocarboxy-[sulfur-carrier protein] <=> 2-[(2R,5Z)-2-Carboxy-4-methylthiazol-5(2H)-ylidene]ethyl phosphate + Sulfur-carrier protein + 2 H2O (R10247, EC 2.8.1.10). Catalysed by thiazole synthase: OZ911_27170.
(5) 2-[(2R,5Z)-2-Carboxy-4-methylthiazol-5(2H)-ylidene]ethyl phosphate => 2-(2-Carboxy-4-methylthiazol-5-yl)ethyl phosphate. Reaction R09977. No gene is listed for this step.
(6) New starting compound: Aminoimidazole ribotide => 4-Amino-2-methyl-5-(phosphooxymethyl)pyrimidine. Aminoimidazole ribotide + S-Adenosyl-L-methionine <=> 4-Amino-2-methyl-5-(phosphooxymethyl)pyrimidine + 5'-Deoxyadenosine + L-Methionine + Formate + CO (R03472, EC 4.1.99.17). Catalysed by phosphomethylpyrimidine synthase: thiC (OZ911_26265).
(7) 4-Amino-2-methyl-5-(phosphooxymethyl)pyrimidine => 4-Amino-5-hydroxymethyl-2-methylpyrimidine diphosphate. ATP + 4-Amino-2-methyl-5-(phosphooxymethyl)pyrimidine <=> ADP + 4-Amino-5-hydroxymethyl-2-methylpyrimidine diphosphate (R04509, EC 2.7.4.7). Catalysed by hydroxymethylpyrimidine/phosphomethylpyrimidine kinase: OZ911_25565.
(8) 4-Amino-5-hydroxymethyl-2-methylpyrimidine diphosphate + 2-(2-Carboxy-4-methylthiazol-5-yl)ethyl phosphate => Thiamin monophosphate. 4-Amino-5-hydroxymethyl-2-methylpyrimidine diphosphate + 2-(2-Carboxy-4-methylthiazol-5-yl)ethyl phosphate <=> Thiamin monophosphate + Diphosphate + CO2 (R10712, EC 2.5.1.3). Catalysed by thiamine-phosphate pyrophosphorylase: thiE (OZ911_25570).
(9) Thiamin monophosphate => Thiamin diphosphate. ATP + Thiamin monophosphate <=> ADP + Thiamin diphosphate (R00617, EC 2.7.4.16). Catalysed by thiamine-monophosphate kinase: thiL (OZ911_02825).

## Reaction sequence 20
(1) L-Glutamine => Carbamoyl phosphate. 2 ATP + L-Glutamine + HCO3- + H2O <=> 2 ADP + Orthophosphate + L-Glutamate + Carbamoyl phosphate (R00575, EC 6.3.5.5). Catalysed by carbamoyl-phosphate synthase large subunit: carB (OZ911_24850); carbamoyl-phosphate synthase small subunit: carA (OZ911_24855).
(2) Carbamoyl phosphate => N-Carbamoyl-L-aspartate. Carbamoyl phosphate + L-Aspartate <=> Orthophosphate + N-Carbamoyl-L-aspartate (R01397, EC 2.1.3.2). Catalysed by aspartate carbamoyltransferase catalytic subunit: OZ911_26650.
(3) N-Carbamoyl-L-aspartate => (S)-Dihydroorotate. (S)-Dihydroorotate + H2O <=> N-Carbamoyl-L-aspartate (R01993, EC 3.5.2.3). Catalysed by dihydroorotase: pyrC (OZ911_22730), OZ911_26655.
(4) (S)-Dihydroorotate => Orotate. (S)-Dihydroorotate + Quinone <=> Orotate + Hydroquinone (R01868, EC 1.3.5.2). Catalysed by dihydroorotate dehydrogenase: OZ911_07870.
(5) Orotate + 5-Phospho-alpha-D-ribose 1-diphosphate => Orotidine 5'-phosphate. Orotidine 5'-phosphate + Diphosphate <=> Orotate + 5-Phospho-alpha-D-ribose 1-diphosphate (R01870, EC 2.4.2.10). Catalysed by orotate phosphoribosyltransferase: pyrE (OZ911_28225).
(6) Orotidine 5'-phosphate => UMP. Orotidine 5'-phosphate <=> UMP + CO2 (R00965, EC 4.1.1.23). Catalysed by orotidine-5'-phosphate decarboxylase: pyrF (OZ911_06670).

## Reaction sequence 21 (genes listed for only part of it)
(1) L-Valine <=> 3-Methyl-2-oxobutanoic acid. L-Valine + 2-Oxoglutarate <=> 3-Methyl-2-oxobutanoic acid + L-Glutamate (R01214, EC 2.6.1.42). Catalysed by branched-chain amino acid aminotransferase: OZ911_15735.
(2) 3-Methyl-2-oxobutanoic acid => 2-Dehydropantoate. 5,10-Methylenetetrahydrofolate + 3-Methyl-2-oxobutanoic acid + H2O <=> Tetrahydrofolate + 2-Dehydropantoate (R01226, EC 2.1.2.11). Catalysed by 3-methyl-2-oxobutanoate hydroxymethyltransferase: panB (OZ911_09245), panB (OZ911_24715).
(3) 2-Dehydropantoate => (R)-Pantoate. (R)-Pantoate + NADP+ <=> 2-Dehydropantoate + NADPH + H+ (R02472, EC 1.1.1.169). Catalysed by 2-dehydropantoate 2-reductase: OZ911_09795, OZ911_10745, OZ911_23610.
(4) New starting compound: L-Aspartate => beta-Alanine. Reaction R00489. No gene is listed for this step.
(5) (R)-Pantoate + beta-Alanine => Pantothenate. ATP + (R)-Pantoate + beta-Alanine <=> AMP + Diphosphate + Pantothenate (R02473, EC 6.3.2.1). Catalysed by pantoate--beta-alanine ligase: panC (OZ911_24720).

## Reaction sequence 22 (genes listed for only part of it)
(1) Tetrahydrofolate => 5,10-Methylenetetrahydrofolate. 5,10-Methylenetetrahydrofolate + Glycine + H2O <=> Tetrahydrofolate + L-Serine (R00945, EC 2.1.2.1). Catalysed by glycine hydroxymethyltransferase: OZ911_01720, glyA (OZ911_03505), glyA (OZ911_11440).
(2) 5,10-Methylenetetrahydrofolate <=> 5,10-Methenyltetrahydrofolate. 5,10-Methylenetetrahydrofolate + NADP+ <=> 5,10-Methenyltetrahydrofolate + NADPH (R01220, EC 1.5.1.5). Catalysed by methylenetetrahydrofolate dehydrogenase (NADP+) / methenyltetrahydrofolate cyclohydrolase: folD (OZ911_09645), folD (OZ911_17540).
(3) 5,10-Methenyltetrahydrofolate <=> 10-Formyltetrahydrofolate. 5,10-Methenyltetrahydrofolate + H2O <=> 10-Formyltetrahydrofolate + H+ (R01655, EC 3.5.4.9). Catalysed by methylenetetrahydrofolate dehydrogenase (NADP+) / methenyltetrahydrofolate cyclohydrolase: folD.
(4) 10-Formyltetrahydrofolate => Tetrahydrofolate. Reaction R00943. No gene is listed for this step.

## Further reactions
Demethylmenaquinol => Menaquinol. Demethylmenaquinol + S-Adenosyl-L-methionine <=> Menaquinol + S-Adenosyl-L-homocysteine (R09736, EC 2.1.1.163). Catalysed by demethylmenaquinone methyltransferase / 2-methoxy-6-polyprenyl-1,4-benzoquinol methylase: ubiE.
Coproporphyrin III => Fe-coproporphyrin III. Fe-coproporphyrin III + 2 H+ <=> Coproporphyrin III + Fe2+ (R11329, EC 4.99.1.9). Catalysed by protoporphyrin/coproporphyrin ferrochelatase: hemH.
D-Glucose 1-phosphate => UDP-glucose. UTP + D-Glucose 1-phosphate <=> Diphosphate + UDP-glucose (R00289, EC 2.7.7.9). Catalysed by UTP--glucose-1-phosphate uridylyltransferase: galU (OZ911_18645).
UDP-glucose => UDP-glucuronate. UDP-glucose + H2O + 2 NAD+ <=> UDP-glucuronate + 2 NADH + 2 H+ (R00286, EC 1.1.1.22). Catalysed by UDPglucose 6-dehydrogenase: OZ911_13325.
3-Aminopropanal => beta-Alanine. 3-Aminopropanal + NAD+ + H2O <=> beta-Alanine + NADH + H+ (R00904, EC 1.2.1.3). Catalysed by aldehyde dehydrogenase (NAD+): OZ911_17030.
8-Amino-7-(carboxyamino)nonanoate => Dethiobiotin. 8-Amino-7-(carboxyamino)nonanoate + ATP <=> Dethiobiotin + ADP + Orthophosphate (R12934, EC 6.3.3.3). Catalysed by dethiobiotin synthetase: bioD.
Chorismate => 4-Amino-4-deoxychorismate. Chorismate + L-Glutamine <=> 4-Amino-4-deoxychorismate + L-Glutamate (R01716, EC 2.6.1.85). Catalysed by para-aminobenzoate synthetase component I: pabB (OZ911_09815).
4-Amino-4-deoxychorismate => 4-Aminobenzoate. 4-Amino-4-deoxychorismate <=> 4-Aminobenzoate + Pyruvate (R05553, EC 4.1.3.38). Catalysed by 4-amino-4-deoxychorismate lyase: pabC (OZ911_07270).
Phylloquinone => Phylloquinol. Phylloquinone + NADH + H+ <=> Phylloquinol + NAD+ (R03816, EC 1.6.5.2). Catalysed by NAD(P)H dehydrogenase (quinone): OZ911_10305, OZ911_17025; NAD(P)H dehydrogenase (quinone): wrbA (OZ911_05845).
Heme => Heme O. Heme + H2O + trans,trans-Farnesyl diphosphate <=> Heme O + Diphosphate (R07411, EC 2.5.1.141). Catalysed by heme o synthase: cyoE (OZ911_00525), cyoE (OZ911_04180).
Heme O => Heme A. Heme O + H2O + 2 Acceptor <=> Heme A + 2 Reduced acceptor (R07412, EC 1.17.99.9). Catalysed by heme a synthase: OZ911_00520.
GTP => 7,8-Dihydroneopterin 3'-triphosphate. GTP + H2O <=> 7,8-Dihydroneopterin 3'-triphosphate + Formate (R00424, EC 3.5.4.16). Catalysed by GTP cyclohydrolase IA: folE (OZ911_06705), folE (OZ911_17870); GTP cyclohydrolase IB: folE2 (OZ911_28580).
7,8-Dihydroneopterin 3'-triphosphate => 6-Pyruvoyltetrahydropterin. 7,8-Dihydroneopterin 3'-triphosphate <=> 6-Pyruvoyltetrahydropterin + Triphosphate (R04286, EC 4.2.3.12). Catalysed by 6-pyruvoyltetrahydropterin/6-carboxytetrahydropterin synthase: queD (OZ911_09875).
4-Methyl-5-(2-phosphooxyethyl)thiazole + 4-Amino-5-hydroxymethyl-2-methylpyrimidine diphosphate => Thiamin monophosphate. 4-Amino-5-hydroxymethyl-2-methylpyrimidine diphosphate + 4-Methyl-5-(2-phosphooxyethyl)thiazole <=> Diphosphate + Thiamin monophosphate (R03223, EC 2.5.1.3). Catalysed by thiamine-phosphate pyrophosphorylase: thiE.
Menaquinone => Menaquinol. Menaquinone + H+ + NADH <=> Menaquinol + NAD+ (R02964, EC 1.6.5.2). Catalysed by NAD(P)H dehydrogenase (quinone): OZ911_10305, OZ911_17025; NAD(P)H dehydrogenase (quinone): wrbA.
NAD+ => NADP+. ATP + NAD+ <=> ADP + NADP+ (R00104, EC 2.7.1.23). Catalysed by NAD+ kinase: OZ911_07550.
Dihydrofolate <=> Folate. Dihydrofolate + NAD+ <=> Folate + NADH + H+ (R02235, EC 1.5.1.3). Catalysed by dihydrofolate reductase: OZ911_27300.
Folate => Tetrahydrofolate. Tetrahydrofolate + 2 NAD+ <=> Folate + 2 NADH + 2 H+ (R00937, EC 1.5.1.3). Catalysed by dihydrofolate reductase: OZ911_27300.
Tetrahydrofolate <=> THF-L-glutamate. ATP + Tetrahydrofolate + L-Glutamate <=> ADP + Orthophosphate + THF-L-glutamate (R00942, EC 6.3.2.17). Catalysed by dihydrofolate synthase / folylpolyglutamate synthase: folC.
Folate => Tetrahydrofolate. Tetrahydrofolate + 2 NADP+ <=> Folate + 2 NADPH + 2 H+ (R00940, EC 1.5.1.3). Catalysed by dihydrofolate reductase: OZ911_27300.
Dihydrofolate <=> Folate. Dihydrofolate + NADP+ <=> Folate + NADPH + H+ (R02236, EC 1.5.1.3). Catalysed by dihydrofolate reductase: OZ911_27300.
UDP-glucuronate <=> UDP-D-galacturonate (R01385, EC 5.1.3.6). Catalysed by UDP-glucuronate 4-epimerase: OZ911_13320.
Thiamine => 5-(2-Hydroxyethyl)-4-methylthiazole + 4-Amino-5-hydroxymethyl-2-methylpyrimidine. Thiamine + H2O <=> 4-Amino-5-hydroxymethyl-2-methylpyrimidine + 5-(2-Hydroxyethyl)-4-methylthiazole + H+ (R02133, EC 3.5.99.2). Catalysed by thiaminase (transcriptional activator TenA): tenA (OZ911_14810).
4-Amino-5-hydroxymethyl-2-methylpyrimidine => 4-Amino-2-methyl-5-(phosphooxymethyl)pyrimidine. ATP + 4-Amino-5-hydroxymethyl-2-methylpyrimidine <=> ADP + 4-Amino-2-methyl-5-(phosphooxymethyl)pyrimidine (R03471, EC 2.7.1.49). Catalysed by hydroxymethylpyrimidine/phosphomethylpyrimidine kinase: OZ911_25565.
Enzyme N6-(dihydrolipoyl)lysine <=> Enzyme N6-(lipoyl)lysine. Enzyme N6-(dihydrolipoyl)lysine + NAD+ <=> Enzyme N6-(lipoyl)lysine + NADH + H+ (R07618, EC 1.8.1.4). Catalysed by dihydrolipoyl dehydrogenase: lpdA (OZ911_19970), lpdA (OZ911_21055), lpdA (OZ911_28600).
Pyridoxal <=> Pyridoxal phosphate. ATP + Pyridoxal <=> ADP + Pyridoxal phosphate (R00174, EC 2.7.1.35). Catalysed by pyridoxine kinase: pdxY (OZ911_28550).
L-Methionine => S-Adenosyl-L-methionine. Orthophosphate + Diphosphate + S-Adenosyl-L-methionine <=> ATP + L-Methionine + H2O (R00177, EC 2.5.1.6). Catalysed by S-adenosylmethionine synthetase: metK (OZ911_26490).
Nicotinate => Nicotinate D-ribonucleotide. Nicotinate D-ribonucleotide + Diphosphate + ADP + Orthophosphate <=> Nicotinate + 5-Phospho-alpha-D-ribose 1-diphosphate + ATP + H2O + H+ (R01724, EC 6.3.4.21). Catalysed by nicotinate phosphoribosyltransferase: pncB (OZ911_26010).
Cob(I)alamin => Cobamide coenzyme. ATP + Cob(I)alamin <=> Triphosphate + Cobamide coenzyme (R01492, EC 2.5.1.17). Catalysed by cob(I)alamin adenosyltransferase: OZ911_23620; cob(I)alamin adenosyltransferase: cobO.
Pyridoxine <=> Pyridoxine phosphate. ATP + Pyridoxine <=> ADP + Pyridoxine phosphate (R01909, EC 2.7.1.35). Catalysed by pyridoxine kinase: pdxY.
3-(4-Hydroxyphenyl)pyruvate => Homogentisate. 3-(4-Hydroxyphenyl)pyruvate + Oxygen <=> Homogentisate + CO2 (R02521, EC 1.13.11.27). Catalysed by 4-hydroxyphenylpyruvate dioxygenase: hppD (OZ911_13485).
L-Cysteine => [Enzyme]-S-sulfanylcysteine. [Enzyme]-cysteine + L-Cysteine <=> [Enzyme]-S-sulfanylcysteine + L-Alanine (R07460, EC 2.8.1.7). Catalysed by cysteine desulfurase: OZ911_04325, OZ911_17625.
Reduced FMN => Dimethylbenzimidazole. Reduced FMN + Oxygen <=> Dimethylbenzimidazole + D-Erythrose 4-phosphate + H2O (R09083, EC 1.13.11.79). Catalysed by 5,6-dimethylbenzimidazole synthase: bluB (OZ911_05980).
7,8-Dihydrobiopterin => Tetrahydrobiopterin. Tetrahydrobiopterin + NADP+ <=> 7,8-Dihydrobiopterin + NADPH + H+ (R11765, EC 1.5.1.3). Catalysed by dihydrofolate reductase: OZ911_27300.
THF-polyglutamate <=> THF-polyglutamate. ATP + THF-polyglutamate(n) + L-Glutamate <=> ADP + Orthophosphate + THF-polyglutamate(n+1) (R04241, EC 6.3.2.17). Catalysed by dihydrofolate synthase / folylpolyglutamate synthase: folC.

This pathway is Biosynthesis of cofactors - Pseudomonas fortuita.
KEGG pathway pfou01240

## Modules complete in this genome
Riboflavin biosynthesis, plants and bacteria, GTP => riboflavin/FMN/FAD (M00125)
Adenine ribonucleotide biosynthesis, IMP => ADP,ATP (M00049)
Pyrimidine ribonucleotide biosynthesis, UMP => UDP/UTP,CDP/CTP (M00052)
NAD biosynthesis, aspartate => quinolinate => NAD (M00115)
Ubiquinone biosynthesis, prokaryotes, chorismate (+ polyprenyl-PP) => ubiquinol (M00117)
Glutathione biosynthesis, glutamate => glutathione (M00118)
Coenzyme A biosynthesis, pantothenate => CoA (M00120)
Heme biosynthesis, plants and bacteria, glutamate => heme (M00121)
Cobalamin biosynthesis, cobyrinate a,c-diamide => cobalamin (M00122)
Biotin biosynthesis, pimeloyl-ACP/CoA => biotin (M00123)
Pyridoxal phosphate biosynthesis, erythrose-4P => pyridoxal-P (M00124)
Siroheme biosynthesis, glutamyl-tRNA => siroheme (M00846)
Lipoic acid biosynthesis, plants and bacteria, octanoyl-ACP => dihydrolipoyl-E2/H (M00881)
Molybdenum cofactor biosynthesis, GTP => molybdenum cofactor (M00880)
